JX_bin_36_pep (JianfengLiu1/Biohydrogen_GEMs_iMeta): Threonine and Lysine Metabolism
Organism: an organism or community that the file does not name
9 reactions and 8 genes.
The model file names no subsystems; reactions are grouped by the subsystem or pathway that their identifiers have in BiGG, VMH, KEGG or MetaCyc, so a group may be only a fragment of its pathway.

- L-Aspartate + ATP <=> 4-Phospho-L-aspartate + ADP in the cytosol. Aspartate kinase (EC 2.7.2.4), encoded by JX_bin_36_GM001203.
- L-Aspartate 4-semialdehyde + NADP+ + Phosphate <=> 4-Phospho-L-aspartate + H+ + NADPH in the cytosol. Aspartate-semialdehyde dehydrogenase (EC 1.2.1.11), encoded by JX_bin_36_GM000498.
- LL-2,6-Diaminoheptanedioate <=> Meso-2,6-Diaminoheptanedioate in the cytosol. Diaminopimelate epimerase (EC 5.1.1.7), no gene assigned.
- Meso-2,6-Diaminoheptanedioate + H+ => CO2 + L-Lysine in the cytosol. Diaminopimelate decarboxylase (EC 4.1.1.20), encoded by JX_bin_36_GM001675.
- L-Homoserine + NADP+ <=> L-Aspartate 4-semialdehyde + H+ + NADPH in the cytosol. Homoserine dehydrogenase (NADPH) (EC 1.1.1.3), encoded by JX_bin_36_GM000577.
- L-Aspartate 4-semialdehyde + Pyruvate => 2,3-Dihydrodipicolinate + 2 H2O + H+ in the cytosol. Dihydrodipicolinate synthase, encoded by JX_bin_36_GM000418.
- 2,3-Dihydrodipicolinate + H+ + NADPH => NADP+ + 2,3,4,5-Tetrahydrodipicolinate in the cytosol. Dihydrodipicolinate reductase (NADPH) (EC 1.3.1.26), encoded by JX_bin_36_GM000417.
- H2O + O-Phospho-L-homoserine => Phosphate + L-Threonine in the cytosol. Threonine synthase (EC 4.2.3.1), encoded by JX_bin_36_GM001382.
- L-Threonine => Acetaldehyde + Glycine in the cytosol. Threonine aldolase (EC 4.1.2.48, 4.1.2.5), encoded by JX_bin_36_GM001327.

Genes: JX_bin_36_GM000498, JX_bin_36_GM001203, JX_bin_36_GM001675, JX_bin_36_GM000417, JX_bin_36_GM000418, JX_bin_36_GM000577, JX_bin_36_GM001327, JX_bin_36_GM001382